Glycerophospholipid metabolism in Lactiplantibacillus plantarum
Subsystem of Lactobacillus plantarum strain RI-029 (Tjmoutinho/Lactobacillus), a genome-scale metabolic model of Lactiplantibacillus plantarum. It holds 10 reactions and 12 genes.
The model file names no subsystems; reactions are grouped by the subsystem or pathway that their identifiers have in BiGG, VMH, KEGG or MetaCyc, so a group may be only a fragment of its pathway.

- H2O + Glycerophosphocholine => H+ + Glycerol-3-phosphate + Choline in the cytosol. sn-Glycero-3-phosphocholine glycerophosphohydrolase (EC 3.1.4.2, 3.1.4.46), encoded by 1590_._624_._peg_._1548 or 1590_._624_._peg_._2042 or 1590_._624_._peg_._2572.
- O2 + Glycerol-3-phosphate => H2O2 + Glycerone-phosphate in the cytosol. sn-Glycerol-3-phosphate:oxygen 2-oxidoreductase (EC 1.1.3.21), encoded by 1590_._624_._peg_._1716.
- NADP + Glycerol-3-phosphate <=> NADPH + H+ + Glycerone-phosphate in the cytosol. sn-Glycerol-3-phosphate:NADP+ 2-oxidoreductase (EC 1.1.1.94), encoded by 1590_._624_._peg_._289 or 1590_._624_._peg_._289.
- NAD + Glycerol-3-phosphate <=> NADH + H+ + Glycerone-phosphate in the cytosol. sn-Glycerol-3-phosphate:NAD+ 2-oxidoreductase (EC 1.1.1.8, 1.1.1.94), encoded by 1590_._624_._peg_._289 or 1590_._624_._peg_._289.
- Glycerone-phosphate + Acyl-CoA <=> CoA + Acylglycerone phosphate in the cytosol. Acyl-CoA:glycerone-phosphate O-acyltransferase (EC 2.3.1.42), encoded by 1590_._624_._peg_._1604.
- H2O + Glycerophosphoethanolamine <=> H+ + Glycerol-3-phosphate + Aminoethanol in the cytosol. sn-Glycero-3-phosphoethanolamine glycerophosphohydrolase (EC 3.1.4.2, 3.1.4.46), encoded by 1590_._624_._peg_._1548 or 1590_._624_._peg_._2042 or 1590_._624_._peg_._2572.
- CTP + Glycerol-3-phosphate <=> PPi + CDPglycerol in the cytosol. CTP:sn-glycerol-3-phosphate cytidylyltransferase (EC 2.7.7.39), encoded by 1590_._624_._peg_._1011 or 1590_._624_._peg_._1499 or 1590_._624_._peg_._3105.
- Aminoethanol <=> NH3 + Acetaldehyde in the cytosol. ethanolamine ammonia-lyase (acetaldehyde-forming) (EC 4.3.1.7), encoded by 1590_._624_._peg_._875.
- ATP + Choline <=> ADP + H+ + Phosphocholine in the cytosol. ATP:choline phosphotransferase (EC 2.7.1.32), encoded by 1590_._624_._peg_._791.
- CTP + Phosphoethanolamine <=> PPi + CDPethanolamine in the cytosol. CTP:ethanolamine-phosphate cytidylyltransferase (EC 2.7.7.14), encoded by 1590_._624_._peg_._2142.

Genes: 1590_._624_._peg_._875, 1590_._624_._peg_._1716, 1590_._624_._peg_._289, 1590_._624_._peg_._1548, 1590_._624_._peg_._2042, 1590_._624_._peg_._2572, 1590_._624_._peg_._2142, 1590_._624_._peg_._791, 1590_._624_._peg_._1604, 1590_._624_._peg_._1011, 1590_._624_._peg_._1499, 1590_._624_._peg_._3105